Mycoplasma_genitalium_G-37_SEED_model (yw595/SEED): Reactions with no subsystem
Organism: Mycoplasmoides genitalium
86 reactions and 19 genes.

1. NAD kinase (dTTP), EC 2.7.1.23
   NAD + TTP <-> NADP + dTDP  (cytosol)
   Genes: peg.130

2. aminopeptidase
   H2O + gly-glu-L <-> L-Glutamate + Glycine  (cytosol)
   Genes: (peg.175) or (peg.335) or (peg.407)

3. aminopeptidase
   H2O + ala-L-glu-L <-> L-Glutamate + L-Alanine  (cytosol)
   Genes: (peg.175) or (peg.335) or (peg.407)

4. Biomass
   35.2379 H2O + 40.0531 ATP + 0.0151446 NAD + 0.0151446 NADP + 0.0151446 CoA + 0.0151446 FAD + 0.0151446 Pyridoxal phosphate + 0.0151446 S-Adenosyl-L-methionine + 0.303346 L-Glutamate + 0.0151446 Mn2+ + 0.475734 Glycine + 0.0151446 Zn2+ + 0.310965 L-Alanine + 0.0655116 GTP + 0.376206 L-Lysine + 0.172388 L-Aspartate + 0.0151446 Sulfate + 0.224771 L-Arginine + 0.0403616 CTP + 0.303346 L-Glutamine + 0.251915 L-Serine + 0.0151446 Cu2+ + 0.13191 L-Methionine + 0.0436068 UTP + 0.0151446 Ca2+ + 0.0633359 L-Tryptophan + 0.20477 L-Phenylalanine + 0.129053 L-Tyrosine + 0.0661932 L-Cysteine + 0.0151446 Tetrahydrofolate + 0.0151446 Cl- + 0.403826 L-Leucine + 0.0134616 dATP + 0.0151446 Putrescine + 0.095242 L-Histidine + 0.18715 L-Proline + 0.172388 L-Asparagine + 0.0151446 Co2+ + 0.357634 L-Valine + 0.217152 L-Threonine + 0.0151446 10-Formyltetrahydrofolate + 0.0151446 K+ + 0.0151446 Riboflavin + 0.00624556 dGTP + 0.0151446 Mg_Mg + 0.0151446 Spermidine + 0.314298 L-Isoleucine + 0.0151446 5-Methyltetrahydrofolate + 0.00624556 dCTP + 0.0134616 TTP + 0.0151446 Fe2+ + 0.0151446 fe3 + 0.0187434 tcam + 0.0151446 ACP + Protein biosynthesis + DNA replication + RNA transcription -> 40 ADP + 39.9849 Phosphate + 0.163408 PPi + 40 H+ + Biomass + 0.0151446 apo-ACP  (cytosol)
   Genes: UNIVERSAL

5. aminopeptidase, EC 3.4.13.18
   H2O + Ala-Leu <-> L-Alanine + L-Leucine  (cytosol)
   Genes: (peg.175) or (peg.335) or (peg.407)

6. aminopeptidase
   H2O + H+ + met-L-ala-L <-> L-Alanine + L-Methionine  (cytosol)
   Genes: (peg.175) or (peg.335) or (peg.407)

7. aminopeptidase
   H2O + ala-L-Thr-L <-> L-Alanine + L-Threonine  (cytosol)
   Genes: (peg.175) or (peg.335) or (peg.407)

8. aminopeptidase, EC 3.4.13.18
   H2O + Ala-Gln <-> L-Alanine + L-Glutamine  (cytosol)
   Genes: (peg.175) or (peg.335) or (peg.407)

9. aminopeptidase, EC 3.4.13.18
   H2O + L-alanylglycine <-> Glycine + L-Alanine  (cytosol)
   Genes: (peg.175) or (peg.335) or (peg.407)

10. Gly-Try aminopeptidase, EC 3.4.11.2
   H2O + Gly-Tyr <-> Glycine + L-Tyrosine  (cytosol)
   Genes: (peg.175) or (peg.335) or (peg.407)

11. aminopeptidase, EC 3.4.13.18
   H2O + Gly-Gln <-> Glycine + L-Glutamine  (cytosol)
   Genes: (peg.175) or (peg.335) or (peg.407)

12. Gly-Leu aminopeptidase, EC 3.4.11.2
   H2O + Gly-Leu <-> Glycine + L-Leucine  (cytosol)
   Genes: (peg.175) or (peg.335) or (peg.407)

13. Gly-Phe aminopeptidase, EC 3.4.11.2
   H2O + Gly-Phe <-> Glycine + L-Phenylalanine  (cytosol)
   Genes: (peg.175) or (peg.335) or (peg.407)

14. aminopeptidase
   H2O + gly-asn-L <-> Glycine + L-Asparagine  (cytosol)
   Genes: (peg.175) or (peg.335) or (peg.407)

15. aminopeptidase, EC 3.4.13.18
   H2O + Gly-Met <-> Glycine + L-Methionine  (cytosol)
   Genes: (peg.175) or (peg.335) or (peg.407)

16. aminopeptidase, EC 3.4.13.18
   H2O + gly-asp-L <-> Glycine + L-Aspartate  (cytosol)
   Genes: (peg.175) or (peg.335) or (peg.407)

17. Gly-Cys aminopeptidase, EC 3.4.11.2
   H2O + Gly-Cys <-> Glycine + L-Cysteine  (cytosol)
   Genes: (peg.175) or (peg.335) or (peg.407)

18. thiazole phosphate synthesis
   ATP + L-Tyrosine + L-Cysteine + 1-deoxy-D-xylulose5-phosphate -> H2O + CO2 + PPi + AMP + L-Alanine + 4-Methyl-5--2-phosphoethyl-thiazole + 4-Hydroxy-benzylalcohol  (cytosol)
   Genes: peg.349 and peg.387

19. aminopeptidase, EC 3.4.13.18
   H2O + ala-L-asp-L <-> L-Alanine + L-Aspartate  (cytosol)
   Genes: (peg.175) or (peg.335) or (peg.407)

20. aminopeptidase, EC 3.4.13.18
   H2O + Ala-His <-> L-Alanine + L-Histidine  (cytosol)
   Genes: (peg.175) or (peg.335) or (peg.407)

21. aminopeptidase
   H2O + gly-pro-L -> Glycine + H+ + L-Proline  (cytosol)
   Genes: (peg.175) or (peg.335) or (peg.407)

22. hydrogen peroxide reductase (thioredoxin), EC 1.11.1.-
   H2O2 + trdrd -> 2 H2O + trdox  (cytosol)
   Genes: peg.126

23. adenylate kinase (Inorganic triphosphate), EC 2.7.4.3
   AMP + H+ + Triphosphate <-> ADP + PPi  (cytosol)
   Genes: peg.174

24. guanylate kinase (GMP:dATP), EC 2.7.4.8
   dATP + GMP <-> GDP + dADP  (cytosol)
   Genes: peg.109

25. Glycerophosphodiester phosphodiesterase (Glycerophosphoglycerol), EC 3.1.4.46
   H2O + Glycerophosphoglycerol <-> Glycerol-3-phosphate + Glycerol  (cytosol)
   Genes: (peg.302) or (peg.401)

26. isoheptadecanoyl-CDPdiacylglycerol:sn-glycerol-3-phosphate 3-phosphatidyltransferase, EC 2.7.8.5
   Glycerol-3-phosphate + CDP-1,2-diisoheptadecanoylglycerol <-> CMP + Diisoheptadecanoylphosphatidylglycerophosphate  (cytosol)
   Genes: peg.116

27. isotetradecanoyl-CDPdiacylglycerol:sn-glycerol-3-phosphate 3-phosphatidyltransferase, EC 2.7.8.5
   Glycerol-3-phosphate + CDP-1,2-diisotetradecanoylglycerol <-> CMP + Diisotetradecanoylphosphatidylglycerophosphate  (cytosol)
   Genes: peg.116

28. anteisopentadecanoyl-CDPdiacylglycerol:sn-glycerol-3-phosphate 3-phosphatidyltransferase, EC 2.7.8.5
   Glycerol-3-phosphate + CDP-1,2-dianteisopentadecanoylglycerol <-> CMP + Dianteisopentadecanoylphosphatidylglycerophosphate  (cytosol)
   Genes: peg.116

29. glycerol-3-phosphate acyltransferase (C14:1), EC 2.3.1.15
   Glycerol-3-phosphate + Tetradecenoyl-ACP -> ACP + 1-tetradec-7-enoyl-sn-glycerol 3-phosphate  (cytosol)
   Genes: peg.253 and peg.383

30. 1-tetradec-7-enoyl-sn-glycerol 3-phosphate O-acyltransferase (n-C14:1), EC 2.3.1.51
   Tetradecenoyl-ACP + 1-tetradec-7-enoyl-sn-glycerol 3-phosphate -> ACP + 1,2-ditetradec-7-enoyl-sn-glycerol 3-phosphate  (cytosol)
   Genes: peg.217

31. CDP-diacylglycerol synthetase (n-C14:1), EC 2.7.7.41
   CTP + 1,2-ditetradec-7-enoyl-sn-glycerol 3-phosphate <-> PPi + CDP-1,2-ditetradec-7-enoylglycerol  (cytosol)
   Genes: peg.450

32. Phosphatidylglycerol synthase (n-C14:1), EC 2.7.8.5
   Glycerol-3-phosphate + CDP-1,2-ditetradec-7-enoylglycerol <-> CMP + Phosphatidylglycerophosphate ditetradec-7-enoyl  (cytosol)
   Genes: peg.116

33. glycerol-3-phosphate acyltransferase (C12:0), EC 2.3.1.15
   Glycerol-3-phosphate + Dodecanoyl-ACP -> ACP + 1-dodecanoyl-sn-glycerol 3-phosphate  (cytosol)
   Genes: peg.253 and peg.383

34. 1-tetradecanoyl-sn-glycerol 3-phosphate O-acyltransferase (n-C12:0), EC 2.3.1.51
   Dodecanoyl-ACP + 1-dodecanoyl-sn-glycerol 3-phosphate -> ACP + 1,2-didodecanoyl-sn-glycerol 3-phosphate  (cytosol)
   Genes: peg.217

35. CDP-diacylglycerol synthetase (n-C12:0), EC 2.7.7.41
   CTP + 1,2-didodecanoyl-sn-glycerol 3-phosphate <-> PPi + CDP-1,2-didodecanoylglycerol  (cytosol)
   Genes: peg.450

36. Phosphatidylglycerol synthase (n-C12:0), EC 2.7.8.5
   Glycerol-3-phosphate + CDP-1,2-didodecanoylglycerol <-> CMP + Phosphatidylglycerophosphate didodecanoyl  (cytosol)
   Genes: peg.116

37. isotetradecanoyl-glycerol-3-phosphate O-acyltransferase, EC 2.3.1.15
   Glycerol-3-phosphate + fa1coa -> CoA + 1-isotetradecanoyl-sn-glycerol 3-phosphate  (cytosol)
   Genes: peg.253 and peg.383

38. isotetradecanoyl-1-acylglycerol-3-phosphate O-acyltransferase, EC 2.3.1.51
   fa1coa + 1-isotetradecanoyl-sn-glycerol 3-phosphate -> CoA + 1,2-diisotetradecanoyl-sn-glycerol 3-phosphate  (cytosol)
   Genes: peg.217

39. isotetradecanoyl-phosphatidate cytidylyltransferase, EC 2.7.7.41
   CTP + 1,2-diisotetradecanoyl-sn-glycerol 3-phosphate <-> PPi + CDP-1,2-diisotetradecanoylglycerol  (cytosol)
   Genes: peg.450

40. glycerol-3-phosphate acyltransferase (C18:1), EC 2.3.1.15
   Glycerol-3-phosphate + Octadecenoyl-ACP -> ACP + 1-octadec-11-enoyl-sn-glycerol 3-phosphate  (cytosol)
   Genes: peg.253 and peg.383

41. 1-octadec-7-enoyl-sn-glycerol 3-phosphate O-acyltransferase (n-C18:1), EC 2.3.1.51
   Octadecenoyl-ACP + 1-octadec-11-enoyl-sn-glycerol 3-phosphate -> ACP + 1,2-dioctadec-11-enoyl-sn-glycerol 3-phosphate  (cytosol)
   Genes: peg.217

42. CDP-diacylglycerol synthetase (n-C18:1), EC 2.7.7.41
   CTP + 1,2-dioctadec-11-enoyl-sn-glycerol 3-phosphate <-> PPi + CDP-1,2-dioctadec-11-enoylglycerol  (cytosol)
   Genes: peg.450

43. Phosphatidylglycerol synthase (n-C18:1), EC 2.7.8.5
   Glycerol-3-phosphate + CDP-1,2-dioctadec-11-enoylglycerol <-> CMP + Phosphatidylglycerophosphate dioctadec-11-enoyl  (cytosol)
   Genes: peg.116

44. glycerol-3-phosphate acyltransferase (C16:1), EC 2.3.1.15
   Glycerol-3-phosphate + Hexadecenoyl-ACP -> ACP + 1-hexadec-9-enoyl-sn-glycerol 3-phosphate  (cytosol)
   Genes: peg.253 and peg.383

45. 1-hexadec-7-enoyl-sn-glycerol 3-phosphate O-acyltransferase (n-C16:1), EC 2.3.1.51
   Hexadecenoyl-ACP + 1-hexadec-9-enoyl-sn-glycerol 3-phosphate -> ACP + 1,2-dihexadec-9-enoyl-sn-glycerol 3-phosphate  (cytosol)
   Genes: peg.217

46. CDP-diacylglycerol synthetase (n-C16:1), EC 2.7.7.41
   CTP + 1,2-dihexadec-9-enoyl-sn-glycerol 3-phosphate <-> PPi + CDP-1,2-dihexadec-9-enoylglycerol  (cytosol)
   Genes: peg.450

47. Phosphatidylglycerol synthase (n-C16:1), EC 2.7.8.5
   Glycerol-3-phosphate + CDP-1,2-dihexadec-9-enoylglycerol <-> CMP + Phosphatidylglycerophosphate dihexadec-9-enoyl  (cytosol)
   Genes: peg.116

48. anteisopentadecanoyl-glycerol-3-phosphate O-acyltransferase, EC 2.3.1.15
   Glycerol-3-phosphate + fa4coa -> CoA + 1-anteisopentadecanoyl-sn-glycerol 3-phosphate  (cytosol)
   Genes: peg.253 and peg.383

49. anteisopentadecanoyl-1-acylglycerol-3-phosphate O-acyltransferase, EC 2.3.1.51
   fa4coa + 1-anteisopentadecanoyl-sn-glycerol 3-phosphate -> CoA + 1,2-dianteisopentadecanoyl-sn-glycerol 3-phosphate  (cytosol)
   Genes: peg.217

50. anteisopentadecanoyl-phosphatidate cytidylyltransferase, EC 2.7.7.41
   CTP + 1,2-dianteisopentadecanoyl-sn-glycerol 3-phosphate <-> PPi + CDP-1,2-dianteisopentadecanoylglycerol  (cytosol)
   Genes: peg.450

51. myristoyl-glycerol-3-phosphate O-acyltransferase, EC 2.3.1.15
   Glycerol-3-phosphate + Myristoyl-CoA -> CoA + 1-tetradecanoyl-sn-glycerol 3-phosphate  (cytosol)
   Genes: peg.253 and peg.383

52. 1-tetradecanoyl-sn-glycerol 3-phosphate O-acyltransferase (n-C14:0), EC 2.3.1.51
   Myristoyl-ACP + 1-tetradecanoyl-sn-glycerol 3-phosphate -> ACP + 1,2-ditetradecanoyl-sn-glycerol 3-phosphate  (cytosol)
   Genes: peg.217

53. CDP-diacylglycerol synthetase (n-C14:0), EC 2.7.7.41
   CTP + 1,2-ditetradecanoyl-sn-glycerol 3-phosphate <-> PPi + CDP-1,2-ditetradecanoylglycerol  (cytosol)
   Genes: peg.450

54. Phosphatidylglycerol synthase (n-C14:0), EC 2.7.8.5
   Glycerol-3-phosphate + CDP-1,2-ditetradecanoylglycerol <-> CMP + Phosphatidylglycerophosphate ditetradecanoyl  (cytosol)
   Genes: peg.116

55. myristoyl-1-acylglycerol-3-phosphate O-acyltransferase, EC 2.3.1.51
   Myristoyl-CoA + 1-tetradecanoyl-sn-glycerol 3-phosphate -> CoA + 1,2-ditetradecanoyl-sn-glycerol 3-phosphate  (cytosol)
   Genes: peg.217

56. isoheptadecanoyl-glycerol-3-phosphate O-acyltransferase, EC 2.3.1.15
   Glycerol-3-phosphate + fa11coa -> CoA + 1-isoheptadecanoyl-sn-glycerol 3-phosphate  (cytosol)
   Genes: peg.253 and peg.383

57. isoheptadecanoyl-1-acylglycerol-3-phosphate O-acyltransferase, EC 2.3.1.51
   fa11coa + 1-isoheptadecanoyl-sn-glycerol 3-phosphate -> CoA + 1,2-diisoheptadecanoyl-sn-glycerol 3-phosphate  (cytosol)
   Genes: peg.217

58. isoheptadecanoyl-phosphatidate cytidylyltransferase, EC 2.7.7.41
   CTP + 1,2-diisoheptadecanoyl-sn-glycerol 3-phosphate <-> PPi + CDP-1,2-diisoheptadecanoylglycerol  (cytosol)
   Genes: peg.450

59. palmitoyl-glycerol-3-phosphate O-acyltransferase, EC 2.3.1.15
   Glycerol-3-phosphate + Palmitoyl-CoA -> CoA + 1-hexadecanoyl-sn-glycerol 3-phosphate  (cytosol)
   Genes: peg.253 and peg.383

60. palmitoyl-1-acylglycerol-3-phosphate O-acyltransferase, EC 2.3.1.51
   Palmitoyl-CoA + 1-hexadecanoyl-sn-glycerol 3-phosphate -> CoA + 1,2-dihexadecanoyl-sn-glycerol 3-phosphate  (cytosol)
   Genes: peg.217

61. CDP-diacylglycerol synthetase (n-C16:0), EC 2.7.7.41
   CTP + 1,2-dihexadecanoyl-sn-glycerol 3-phosphate <-> PPi + CDP-1,2-dihexadecanoylglycerol  (cytosol)
   Genes: peg.450

62. Phosphatidylglycerol synthase (n-C16:0), EC 2.7.8.5
   Glycerol-3-phosphate + CDP-1,2-dihexadecanoylglycerol <-> CMP + Phosphatidylglycerophosphate dihexadecanoyl  (cytosol)
   Genes: peg.116

63. 1-hexadecanoyl-sn-glycerol 3-phosphate O-acyltransferase (n-C16:0), EC 2.3.1.51
   Palmitoyl-ACP + 1-hexadecanoyl-sn-glycerol 3-phosphate -> ACP + 1,2-dihexadecanoyl-sn-glycerol 3-phosphate  (cytosol)
   Genes: peg.217

64. glycerol-3-phosphate acyltransferase (C16:0), EC 2.3.1.15
   Glycerol-3-phosphate + Palmitoyl-ACP -> ACP + 1-hexadecanoyl-sn-glycerol 3-phosphate  (cytosol)
   Genes: peg.253 and peg.383

65. Phosphatidylglycerol synthase (n-C18:0), EC 2.7.8.5
   Glycerol-3-phosphate + CDP-1,2-dioctadecanoylglycerol <-> CMP + Phosphatidylglycerophosphate dioctadecanoyl  (cytosol)
   Genes: peg.116

66. glycerol-3-phosphate acyltransferase (C18:0), EC 2.3.1.15
   Glycerol-3-phosphate + Octadecanoyl-ACP -> ACP + 1-octadecanoyl-sn-glycerol 3-phosphate  (cytosol)
   Genes: peg.253 and peg.383

67. 1-octadecanoyl-sn-glycerol 3-phosphate O-acyltransferase (n-C18:0), EC 2.3.1.51
   Octadecanoyl-ACP + 1-octadecanoyl-sn-glycerol 3-phosphate -> ACP + 1,2-dioctadecanoyl-sn-glycerol 3-phosphate  (cytosol)
   Genes: peg.217

68. CDP-diacylglycerol synthetase (n-C18:0), EC 2.7.7.41
   CTP + 1,2-dioctadecanoyl-sn-glycerol 3-phosphate <-> PPi + CDP-1,2-dioctadecanoylglycerol  (cytosol)
   Genes: peg.450

69. stearoyl-1-acylglycerol-3-phosphate O-acyltransferase, EC 2.3.1.51
   strcoa + 1-octadecanoyl-sn-glycerol 3-phosphate -> CoA + 1,2-dioctadecanoyl-sn-glycerol 3-phosphate  (cytosol)
   Genes: peg.217

70. isopentadecanoyl-glycerol-3-phosphate O-acyltransferase, EC 2.3.1.15
   Glycerol-3-phosphate + fa3coa -> CoA + 1-isopentadecanoyl-sn-glycerol 3-phosphate  (cytosol)
   Genes: peg.253 and peg.383

71. isopentadecanoyl-1-acylglycerol-3-phosphate O-acyltransferase, EC 2.3.1.51
   fa3coa + 1-isopentadecanoyl-sn-glycerol 3-phosphate -> CoA + 1,2-diisopentadecanoyl-sn-glycerol 3-phosphate  (cytosol)
   Genes: peg.217

72. isopentadecanoyl-phosphatidate cytidylyltransferase, EC 2.7.7.41
   CTP + 1,2-diisopentadecanoyl-sn-glycerol 3-phosphate <-> PPi + CDP-1,2-diisopentadecanoylglycerol  (cytosol)
   Genes: peg.450

73. isopentadecanoyl-CDPdiacylglycerol:sn-glycerol-3-phosphate 3-phosphatidyltransferase, EC 2.7.8.5
   Glycerol-3-phosphate + CDP-1,2-diisopentadecanoylglycerol <-> CMP + Diisopentadecanoylphosphatidylglycerophosphate  (cytosol)
   Genes: peg.116

74. isohexadecanoyl-CDPdiacylglycerol:sn-glycerol-3-phosphate 3-phosphatidyltransferase, EC 2.7.8.5
   Glycerol-3-phosphate + CDP-1,2-diisohexadecanoylglycerol <-> CMP + Diisohexadecanoylphosphatidylglycerophosphate  (cytosol)
   Genes: peg.116

75. anteisoheptadecanoyl-glycerol-3-phosphate O-acyltransferase, EC 2.3.1.15
   Glycerol-3-phosphate + fa12coa -> CoA + 1-anteisoheptadecanoyl-sn-glycerol 3-phosphate  (cytosol)
   Genes: peg.253 and peg.383

76. anteisoheptadecanoyl-1-acylglycerol-3-phosphate O-acyltransferase, EC 2.3.1.51
   fa12coa + 1-anteisoheptadecanoyl-sn-glycerol 3-phosphate -> CoA + 1,2-dianteisoheptadecanoyl-sn-glycerol 3-phosphate  (cytosol)
   Genes: peg.217

77. anteisoheptadecanoyl-phosphatidate cytidylyltransferase, EC 2.7.7.41
   CTP + 1,2-dianteisoheptadecanoyl-sn-glycerol 3-phosphate <-> PPi + CDP-1,2-dianteisoheptadecanoylglycerol  (cytosol)
   Genes: peg.450

78. anteisoheptadecanoyl-CDPdiacylglycerol:sn-glycerol-3-phosphate 3-phosphatidyltransferase, EC 2.7.8.5
   Glycerol-3-phosphate + CDP-1,2-dianteisoheptadecanoylglycerol <-> CMP + Dianteisoheptadecanoylphosphatidylglycerophosphate  (cytosol)
   Genes: peg.116

79. glycerol-3-phosphate acyltransferase (C14:0), EC 2.3.1.15
   Glycerol-3-phosphate + Myristoyl-ACP -> ACP + 1-tetradecanoyl-sn-glycerol 3-phosphate  (cytosol)
   Genes: peg.253 and peg.383

80. isohexadecanoyl-glycerol-3-phosphate O-acyltransferase, EC 2.3.1.15
   Glycerol-3-phosphate + fa6coa -> CoA + 1-isohexadecanoyl-sn-glycerol 3-phosphate  (cytosol)
   Genes: peg.253 and peg.383

81. isohexadecanoyl-1-acylglycerol-3-phosphate O-acyltransferase, EC 2.3.1.51
   fa6coa + 1-isohexadecanoyl-sn-glycerol 3-phosphate -> CoA + 1,2-diisohexadecanoyl-sn-glycerol 3-phosphate  (cytosol)
   Genes: peg.217

82. isohexadecanoyl-phosphatidate cytidylyltransferase, EC 2.7.7.41
   CTP + 1,2-diisohexadecanoyl-sn-glycerol 3-phosphate <-> PPi + CDP-1,2-diisohexadecanoylglycerol  (cytosol)
   Genes: peg.450

83. rxn04132
   H2O + 5-Hydroxyisourate -> CO2 + (R)-Allantoin  (cytosol)
   Genes: none (spontaneous)

84. rxn04133
   H2O + 5-Hydroxyisourate -> CO2 + Allantoin  (cytosol)
   Genes: none (spontaneous)

85. TECA4S
   H2O + 30 UDP-glucose + 30 UDP-N-acetyl-D-galactosamine <-> 30 UDP + 30 UMP + tcam  (cytosol)
   Genes: INITIALGAPFILLING

86. Adenosine 3',5'-bisphosphate 3'(2')-phosphohydrolase, EC 3.1.3.7
   H2O + Adenosine 3-5-bisphosphate -> Phosphate + AMP + H+  (cytosol)
   Genes: GAPFILLING

Genes: peg.450, peg.130, peg.116, peg.217, peg.175, peg.335, peg.407, peg.253, peg.383, peg.126, peg.349, peg.387, peg.174, peg.109, peg.302, peg.401, UNIVERSAL, INITIALGAPFILLING, GAPFILLING